L-threonine degradation I in an organism or community that the file does not name
Subsystem of filtered-Reactions.tbl (DriesClose/Validation-PaRMMoSaHN), a genome-scale metabolic model of an organism or community that the file does not name. It holds 3 reactions and 5 genes.

1. L-serine ammonia-lyase, EC 4.3.1.17, 4.2.1.13
   L-Serine => Pyruvate + NH3  (cytosol)
   Genes: HFBJIN_08455

2. L-threonine ammonia-lyase (2-oxobutanoate-forming), EC 4.3.1.19, 4.2.1.16
   L-Threonine => NH3 + 2-Oxobutyrate  (cytosol)
   Genes: HFBJIN_08455

3. ATP:branched-chain-fatty-acid 1-phosphotransferase, EC 2.7.2.7, 2.7.2.1, 2.7.2.15, 2.7.2.14
   H+ + ATP + Isobutyrate <=> ADP + 2-Methylpropionyl phosphate  (cytosol)
   Genes: HFBJIN_01215 or HFBJIN_06555 or HFBJIN_20485 or HFBJIN_23415